821.0 (lanl/friendlyNets): biotin biosynthesis I
Organism: Phocaeicola vulgatus
10 reactions and 10 genes.
The model file names no subsystems; reactions are grouped by the subsystem or pathway that their identifiers have in BiGG, VMH, KEGG or MetaCyc, so a group may be only a fragment of its pathway.

1. rxn41452_c0, EC 2.1.1.197
   S-Adenosyl-L-methionine + Malonyl-acyl-carrierprotein- <-> S-Adenosyl-homocysteine + Malonyl-acp-methyl-ester  (cytosol)
   Genes: QQY37430.1

2. 3-oxo-glutaryl-[acp] methyl ester synthase
   Malonyl-acp-methyl-ester + Malonyl-acyl-carrierprotein- <-> CO2 + ACP + 3-Ketoglutaryl-ACP-methyl-ester  (cytosol)
   Genes: QQY38838.1 or QQY38866.1 or QQY38836.1 or QQY38830.1

3. 3-oxo-glutaryl-[acp] methyl ester reductase, EC 1.1.1.100
   3-Ketoglutaryl-ACP-methyl-ester + NADPH + H+ <-> 3-Hydroxyglutaryl-ACP-methyl-ester + NADP  (cytosol)
   Genes: QQY38612.1 or QQY39589.1

4. RXN-11477, EC 4.2.1.59
   3-Hydroxyglutaryl-ACP-methyl-ester -> H2O + Enoylglutaryl-ACP-methyl-esters  (cytosol)
   Genes: QQY39837.1

5. RXN-11478, EC 1.3.1.10
   Enoylglutaryl-ACP-methyl-esters + NADPH + H+ <-> Glutaryl-ACP-methyl-esters + NADP  (cytosol)
   Genes: QQY38156.1

6. RXN-11479, EC 2.3.1.41
   Malonyl-acyl-carrierprotein- + Glutaryl-ACP-methyl-esters -> CO2 + ACP + 3-Ketopimeloyl-ACP-methyl-esters  (cytosol)
   Genes: QQY38830.1

7. 3-oxo-pimeloyl-[acp] methyl ester reductase, EC 1.1.1.100
   3-Ketopimeloyl-ACP-methyl-esters + NADPH + H+ <-> NADP + 3-hydroxypimeloyl-ACP-methyl-esters  (cytosol)
   Genes: QQY38612.1 or QQY39589.1

8. RXN-11481, EC 4.2.1.59
   3-hydroxypimeloyl-ACP-methyl-esters -> H2O + Enoylpimeloyl-ACP-methyl-esters  (cytosol)
   Genes: QQY39837.1

9. RXN-11482, EC 1.3.1.10
   Enoylpimeloyl-ACP-methyl-esters + NADPH + H+ <-> NADP + O-[S-(6-methoxycarbonylhexanoyl)pantetheine-4'-phosphoryl]-L-serine(1-) residue  (cytosol)
   Genes: QQY38156.1

10. biotin synthase, EC 2.8.1.6
   2 S-Adenosyl-L-methionine + L-Cysteine + Dethiobiotin -> L-Alanine + 2 L-Methionine + BIOT + 2 5'-Deoxyadenosine  (cytosol)
   Genes: QQY37434.1